A KEGG organism pathway
Organism: Flavobacterium sp. WV_118_3 (Prokaryotes > Bacteria > Bacteroidota > Flavobacterium)
The steps and any description are KEGG's general ones. This genome's genes are matched to them by orthology.
Only part of this genome's gene assignments is listed here.

Reactions:
  L-Aspartate => 4-Phospho-L-aspartate. ATP + L-Aspartate <=> ADP + 4-Phospho-L-aspartate (R00480, EC 2.7.2.4). Catalysed by bifunctional aspartokinase / homoserine dehydrogenase 1: thrA (ABFU83_00205), thrA (ABFU83_05430).
  Sulfate => Adenylyl sulfate. ATP + Sulfate <=> Diphosphate + Adenylyl sulfate (R00529, EC 2.7.7.4). Catalysed by sulfate adenylyltransferase subunit 2: cysD (ABFU83_04685).
  Pyruvate + L-Aspartate 4-semialdehyde => (2S,4S)-4-Hydroxy-2,3,4,5-tetrahydrodipicolinate. L-Aspartate 4-semialdehyde + Pyruvate <=> (2S,4S)-4-Hydroxy-2,3,4,5-tetrahydrodipicolinate + H2O (R10147, EC 4.3.3.7). Catalysed by 4-hydroxy-tetrahydrodipicolinate synthase: dapA (ABFU83_10240).
  (2S,4S)-4-Hydroxy-2,3,4,5-tetrahydrodipicolinate => 2,3,4,5-Tetrahydrodipicolinate. 2,3,4,5-Tetrahydrodipicolinate + NAD+ + H2O <=> (2S,4S)-4-Hydroxy-2,3,4,5-tetrahydrodipicolinate + NADH + H+ (R04198, EC 1.17.1.8). Catalysed by 4-hydroxy-tetrahydrodipicolinate reductase: dapB (ABFU83_01905), dapB (ABFU83_09410).
  (2S,4S)-4-Hydroxy-2,3,4,5-tetrahydrodipicolinate => 2,3,4,5-Tetrahydrodipicolinate. 2,3,4,5-Tetrahydrodipicolinate + NADP+ + H2O <=> (2S,4S)-4-Hydroxy-2,3,4,5-tetrahydrodipicolinate + NADPH + H+ (R04199, EC 1.17.1.8). Catalysed by 4-hydroxy-tetrahydrodipicolinate reductase: dapB.

Name of this pathway: Monobactam biosynthesis - Flavobacterium sp. WV_118_3
KEGG pathway flr00261
Class: Metabolism > Biosynthesis of other secondary metabolites
